mit1002_rast_omegga.mdl.all_sequential_gf_bio1 (wosnat/alteromonas_curation_feb2025): Sulfur metabolism
Organism: an organism or community that the file does not name
5 reactions and 4 genes.
The model file names no subsystems; reactions are grouped by the subsystem or pathway that their identifiers have in BiGG, VMH, KEGG or MetaCyc, so a group may be only a fragment of its pathway.

1. thiosulfate:cyanide sulfurtranserase, EC 2.8.1.1
   HCN + H2S2O3 <-> H+ + Sulfite + Thiocyanate  (cytosol)
   Genes: 61_gene

2. hydrogen-sulfide:NADP+ oxidoreductase, EC 1.8.2.2, 1.8.1.2
   3 NADPH + 3 H+ + Sulfite -> 3 H2O + 3 NADP + H2S  (cytosol)

3. L-homocysteine hydrogen-sulfide-lyase (deaminating; 2-oxobutanoate-forming), EC 4.4.1.2
   NH3 + H+ + 2-Oxobutyrate + H2S -> H2O + Homocysteine  (cytosol)

4. 3'-Phospho-5'-adenylyl sulfate 3'-phosphohydrolase, EC 3.1.3.7
   H2O + 3-phosphoadenylylsulfate -> Phosphate + APS  (cytosol)
   Genes: 3872_gene

5. adenosine 3',5'-bisphosphate,sulfite:oxidized-thioredoxin oxidoreductase (3'-phosphoadenosine-5'-phosphosulfate -forming), EC 1.8.4.8
   3-phosphoadenylylsulfate + trdrd -> Adenosine 3-5-bisphosphate + H+ + Sulfite + trdox  (cytosol)
   Genes: 1266_gene and 500_gene

Genes: 61_gene, 3872_gene, 1266_gene, 500_gene